Pathway: Sulfur cycle - Shewanella youngdeokensis
KEGG pathway syou01320
Organism: Shewanella youngdeokensis (Prokaryotes > Bacteria > other Gammaproteobacteria > Shewanella)
Genes are placed on KEGG's reference pathway by orthology. The organism may not use every step.
Only part of this genome's gene assignments is listed here.
Class: Pathway map

Assimilatory sulfate reduction, sulfate => H2S (module M00176, complete in this genome):
Step 1: Sulfate => Adenylyl sulfate. ATP + Sulfate <=> Diphosphate + Adenylyl sulfate (R00529, EC 2.7.7.4). Catalysed by sulfate adenylyltransferase subunit 1: cysN (RGE70_02965), cysN (RGE70_05875); sulfate adenylyltransferase subunit 2: cysD (RGE70_02960), cysD (RGE70_05870).
Step 2: Adenylyl sulfate => 3'-Phosphoadenylyl sulfate. ATP + Adenylyl sulfate <=> ADP + 3'-Phosphoadenylyl sulfate (R00509, EC 2.7.1.25). Catalysed by adenylylsulfate kinase: cysC (RGE70_02975), cysC (RGE70_05885).
Step 3: 3'-Phosphoadenylyl sulfate => Sulfite. Reaction R02021.
Step 4: Sulfite => Hydrogen sulfide. Hydrogen sulfide + 3 NADP+ + 3 H2O <=> Sulfite + 3 NADPH + 3 H+ (R00858, EC 1.8.1.2). Catalysed by sulfite reductase (NADPH) hemoprotein beta-component: cysI (RGE70_02910).

Modules complete in this genome:
* Cysteine biosynthesis, serine => cysteine (M00021)
* Assimilatory sulfate reduction, sulfate => H2S (M00176)
